Pathway: Pentose and glucuronate interconversions - Hydrogenobaculum sp. SN
KEGG pathway hys00040
Organism: Hydrogenobaculum sp. SN (Prokaryotes > Bacteria > Aquificota > Hydrogenobaculum)
The steps and any description are KEGG's general ones. This genome's genes are matched to them by orthology.
Class: Metabolism > Carbohydrate metabolism

## Reactions
- UDP-glucose <=> UDP-glucuronate. UDP-glucose + H2O + 2 NAD+ <=> UDP-glucuronate + 2 NADH + 2 H+ (R00286, EC 1.1.1.22). Catalysed by UDPglucose 6-dehydrogenase: HydSN_0499.
- D-Glucose 1-phosphate => UDP-glucose. UTP + D-Glucose 1-phosphate <=> Diphosphate + UDP-glucose (R00289, EC 2.7.7.9). Catalysed by UTP--glucose-1-phosphate uridylyltransferase: HydSN_0615.
- D-Ribulose 5-phosphate <=> D-Xylulose 5-phosphate (R01529, EC 5.1.3.1). Catalysed by ribulose-phosphate 3-epimerase: HydSN_0903.
- D-Ribulose 1-phosphate <=> Glycerone phosphate + Glycolaldehyde (R12696, EC 4.1.2.17). Catalysed by L-fuculose-phosphate aldolase: HydSN_1059.
